One subsystem of Lactobacillus helveticus strain AJT (Tjmoutinho/Lactobacillus), a genome-scale metabolic model of Lactobacillus helveticus: 9 reactions and 13 genes.
The model file names no subsystems; reactions are grouped by the subsystem or pathway that their identifiers have in BiGG, VMH, KEGG or MetaCyc, so a group may be only a fragment of its pathway.

1. L-ornithine carboxy-lyase (putrescine-forming), EC 4.1.1.17
   Ornithine + H+ → CO2 + Putrescine  (cytosol)
   Genes: (1587__SBML_DOT5SBML_DOT__peg_._1575 or 1587__SBML_DOT5SBML_DOT__peg_._853 or 1587__SBML_DOT5SBML_DOT__peg_._854) or 1587__SBML_DOT5SBML_DOT__peg_._1062

2. L-glutamate 5-semialdehyde dehydratase (spontaneous)
   L-Glutamate5-semialdehyde → H2O + H+ + 1-Pyrroline-5-carboxylate  (cytosol)

3. gamma-glutamyl-gamma aminobutyric acid dehydrogenase, EC 1.2.1.-
   H2O + NADP + gamma-glutamyl-gamma-butyraldehyde → NADPH + 2 H+ + gamma-Glutamyl-GABA  (cytosol)
   Genes: 1587__SBML_DOT5SBML_DOT__peg_._1056

4. L-Arginine iminohydrolase, EC 3.5.3.6
   H2O + L-Arginine → NH3 + Citrulline  (cytosol)
   Genes: (1587__SBML_DOT5SBML_DOT__peg_._553 or 1587__SBML_DOT5SBML_DOT__peg_._554 or 1587__SBML_DOT5SBML_DOT__peg_._555 or 1587__SBML_DOT5SBML_DOT__peg_._563) or (1587__SBML_DOT5SBML_DOT__peg_._553 or 1587__SBML_DOT5SBML_DOT__peg_._554 or 1587__SBML_DOT5SBML_DOT__peg_._555 or 1587__SBML_DOT5SBML_DOT__peg_._563)

5. 4-Guanidinobutanamide amidohydrolase, EC 3.5.1.4
   H2O + 4-Guanidinobutanamide → NH3 + 4-Guanidinobutanoate  (cytosol)
   Genes: 1587__SBML_DOT5SBML_DOT__peg_._1435

6. 4-aminobutanal:NAD+ 1-oxidoreductase, EC 1.2.1.-, 1.2.1.19, 1.2.1.3
   H2O + NAD + 4-Aminobutanal → NADH + 2 H+ + GABA  (cytosol)
   Genes: 1587__SBML_DOT5SBML_DOT__peg_._1056

7. rxn05126, EC 1.2.1.-
   H2O + NAD + gamma-glutamyl-gamma-butyraldehyde → NADH + 2 H+ + gamma-Glutamyl-GABA  (cytosol)
   Genes: 1587__SBML_DOT5SBML_DOT__peg_._1056

8. N2-succinyl-L-arginine iminohydrolase (decarboxylating), EC 2.6.1.69, 3.5.3.23
   2 H2O + 2 H+ + N2-Succinyl-L-arginine → CO2 + 2 NH3 + N2-Succinyl-L-ornithine  (cytosol)
   Genes: 1587__SBML_DOT5SBML_DOT__peg_._553 or 1587__SBML_DOT5SBML_DOT__peg_._554 or 1587__SBML_DOT5SBML_DOT__peg_._555 or 1587__SBML_DOT5SBML_DOT__peg_._563

9. Carbamoyl-phosphate:L-ornithine carbamoyltransferase, EC 2.1.3.3
   Ornithine + Carbamoylphosphate → Phosphate + H+ + Citrulline  (cytosol)
   Genes: 1587__SBML_DOT5SBML_DOT__peg_._564 or 1587__SBML_DOT5SBML_DOT__peg_._565 or 1587__SBML_DOT5SBML_DOT__peg_._566

Genes: 1587__SBML_DOT5SBML_DOT__peg_._1575, 1587__SBML_DOT5SBML_DOT__peg_._853, 1587__SBML_DOT5SBML_DOT__peg_._854, 1587__SBML_DOT5SBML_DOT__peg_._1062, 1587__SBML_DOT5SBML_DOT__peg_._1056, 1587__SBML_DOT5SBML_DOT__peg_._553, 1587__SBML_DOT5SBML_DOT__peg_._554, 1587__SBML_DOT5SBML_DOT__peg_._555, 1587__SBML_DOT5SBML_DOT__peg_._563, 1587__SBML_DOT5SBML_DOT__peg_._1435, 1587__SBML_DOT5SBML_DOT__peg_._564, 1587__SBML_DOT5SBML_DOT__peg_._565, 1587__SBML_DOT5SBML_DOT__peg_._566

Subsystem: Arginine and proline metabolism